Fructose and mannose metabolism in Cutibacterium acnes HL044PA1
Subsystem of AGORA2 Cutibacterium acnes HL044PA1, a genome-scale metabolic model of Cutibacterium acnes HL044PA1, version 2.01. It holds 7 reactions and 8 genes.

- D-Fructose 1-phosphate ⇌ Dihydroxyacetone phosphate + D-Glyceraldehyde in the cytosol. D-Fructose 1-Phosphate D-Glyceraldehyde-3-Phosphate-Lyase (EC 4.1.2.13), encoded by HMPREF9607_RS05320.
- L-fucose ⇌ L-fuculose in the cytosol. L-fucose isomerase (EC 5.3.1.25), encoded by HMPREF9607_RS11000.
- GTP + H+ + D-Mannose 1-phosphate → GDP-alpha-D-mannose(2-) + Diphosphate in the cytosol. mannose-1-phosphate guanylyltransferase (EC 2.7.7.13), encoded by HMPREF9607_RS12170.
- D-Mannose 6-phosphate ⇌ D-Fructose 6-phosphate in the cytosol. Mannose-6-Phosphate Isomerase (EC 5.3.1.8), encoded by HMPREF9607_RS03570 or HMPREF9607_RS06075.
- H2O + mannotriose (beta-1,4) ⇌ D-Galactose + Melibiose in the cytosol. Alpha-galactosidase (EC 3.2.1.22), encoded by HMPREF9607_RS05085 or HMPREF9607_RS13235.
- NAD+ + D-glucitol → D-Fructose + H+ + NADH in the cytosol. D-Sorbitol Dehydrogenase (D-Fructose Producing) (EC 1.1.1.14, 1.1.1.15), encoded by HMPREF9607_RS08660.
- ATP + D-Fructose → ADP + D-Fructose 6-phosphate + H+ in the cytosol. Hexokinase (D-Fructose:ATP) (EC 2.7.1.1, 2.7.1.4), no gene assigned.